AGORA2 Escherichia coli KTE111: Nucleotide salvage pathway
Organism: Escherichia coli KTE111
4 reactions and 6 genes.

1. Adenine Phosphoribosyltransferase (ADPT), EC 2.4.2.7, 2.4.2.8
   Adenine + 5-Phospho-alpha-D-ribose 1-diphosphate → AMP + Diphosphate  (cytosol)
   Genes: WP_000127356.1 or A1WY_RS17905

2. Guanine Phosphoribosyltransferase (GUAPRT), EC 2.4.2.22, 2.4.2.7, 2.4.2.8
   Guanine + 5-Phospho-alpha-D-ribose 1-diphosphate → GMP + Diphosphate  (cytosol)
   Genes: A1WY_RS19465 or A1WY_RS18840

3. Hypoxanthine Phosphoribosyltransferase (Hypoxanthine) (HXPRT), EC 2.4.2.8
   Hypoxanthine + 5-Phospho-alpha-D-ribose 1-diphosphate → IMP + Diphosphate  (cytosol)
   Genes: A1WY_RS19465

4. uracil phosphoribosyltransferase (UPPRT), EC 2.4.2.9
   5-Phospho-alpha-D-ribose 1-diphosphate + uracil → Diphosphate + UMP  (cytosol)
   Genes: (A1WY_RS08220 or WP_001295473.1) and unknown gene

Genes: WP_000127356.1, A1WY_RS17905, A1WY_RS19465, A1WY_RS18840, A1WY_RS08220, WP_001295473.1